Plasmodium knowlesi strain H_GCF_000006355.2.faa (wupeng1998/PEAR): Glycolysis / Gluconeogenesis
Organism: Plasmodium knowlesi strain H
15 reactions and 18 genes.
The model file names no subsystems; reactions are grouped by the subsystem or pathway that their identifiers have in BiGG, VMH, KEGG or MetaCyc, so a group may be only a fragment of its pathway.

1. Enolase (ENO), EC 4.2.1.11
   D-Glycerate 2-phosphate ⇌ H2O + Phosphoenolpyruvate  (cytosol)
   Genes: XP_002258802.1
   Rhea 10164, 10165; KEGG R00658; MetaNetX MNXR97932

2. Pyruvate kinase (PYK), EC 2.7.1.40
   ADP + H+ + Phosphoenolpyruvate → ATP + Pyruvate  (cytosol)
   Genes: XP_002261407.1
   Rhea 18157, 18158; KEGG R00200; MetaNetX MNXR103371

3. L-lactate dehydrogenase (LDH_L), EC 1.1.1.27
   L-Lactate + Nicotinamide adenine dinucleotide ⇌ H+ + Nicotinamide adenine dinucleotide - reduced + Pyruvate  (cytosol)
   Genes: XP_002260089.1 or XP_002260092.1 or XP_002261491.1
   Rhea 23444, 23445; KEGG R00703; MetaNetX MNXR101040

4. Glucose-1-phosphatase (G1PP), EC 3.1.3.10
   D-Glucose 1-phosphate + H2O → D-Glucose + Phosphate  (cytosol)
   Genes: XP_002261853.1
   Rhea 19933, 19934; KEGG R00304; MetaNetX MNXR99844

5. Hexokinase (D-glucose:ATP) (HEX1), EC 2.7.1.1, 2.7.1.2
   ATP + D-Glucose → ADP + D-Glucose 6-phosphate + H+  (cytosol)
   Genes: XP_002261437.1
   Rhea 17825, 17826; KEGG R00299; MetaNetX MNXR100612

6. Glucose-6-phosphate phosphatase (G6PP), EC 3.1.3.58, 3.1.3.9
   D-Glucose 6-phosphate + H2O → D-Glucose + Phosphate  (cytosol)
   Genes: XP_002262125.1
   Rhea 16689, 16690; KEGG R00303; MetaNetX MNXR99912

7. Glucose-6-phosphate isomerase (PGI), EC 5.3.1.9
   D-Glucose 6-phosphate ⇌ D-Fructose 6-phosphate  (cytosol)
   Genes: XP_002260652.1
   MetaNetX MNXR102535

8. Glucose 6 phosphate isomerase (G6PI3), EC 5.3.1.9
   Beta D glucose 6 phosphate ⇌ D-Fructose 6-phosphate  (cytosol)
   Genes: XP_002260652.1
   KEGG R03321; MetaNetX MNXR99910

9. Phosphofructokinase (PFK), EC 2.7.1.11
   ATP + D-Fructose 6-phosphate → ADP + D-Fructose 1,6-bisphosphate + H+  (cytosol)
   Genes: XP_002258426.1 or XP_038969681.1
   Rhea 16109, 16110; MetaNetX MNXR102507

10. Fructose-bisphosphate aldolase (FBA), EC 4.1.2.13
   D-Fructose 1,6-bisphosphate ⇌ Dihydroxyacetone phosphate + Glyceraldehyde 3-phosphate  (cytosol)
   Genes: XP_038969824.1
   Rhea 14729, 14730; KEGG R01068; MetaNetX MNXR99459

11. Triose-phosphate isomerase (TPI), EC 5.3.1.1
   Dihydroxyacetone phosphate ⇌ Glyceraldehyde 3-phosphate  (cytosol)
   Genes: XP_002258869.1 or XP_002260474.1
   Rhea 18585, 18586; KEGG R01015; MetaNetX MNXR104918

12. Glyceraldehyde-3-phosphate dehydrogenase (GAPD), EC 1.2.1.12, 1.2.1.59
   Glyceraldehyde 3-phosphate + Nicotinamide adenine dinucleotide + Phosphate ⇌ 3-Phospho-D-glyceroyl phosphate + H+ + Nicotinamide adenine dinucleotide - reduced  (cytosol)
   Genes: XP_002260239.1
   Rhea 10300, 10301; KEGG R01061; MetaNetX MNXR100040

13. Phosphoglycerate kinase (PGK), EC 2.7.2.3
   3-Phospho-D-glycerate + ATP ⇌ 3-Phospho-D-glyceroyl phosphate + ADP  (cytosol)
   Genes: XP_002258496.1
   Rhea 14801, 14802; KEGG R01512; MetaNetX MNXR102538

14. Fructose-bisphosphatase (FBP), EC 3.1.3.11
   D-Fructose 1,6-bisphosphate + H2O → D-Fructose 6-phosphate + Phosphate  (cytosol)
   Genes: XP_002258185.1 or XP_002261853.1
   Rhea 11064, 11065; MetaNetX MNXR99465

15. Phosphoglycerate mutase (PGM), EC 5.4.2.1, 5.4.2.11, 5.4.2.12
   D-Glycerate 2-phosphate ⇌ 3-Phospho-D-glycerate  (cytosol)
   Genes: XP_002258185.1 or XP_002259202.1
   Rhea 15901, 15902; KEGG R01518; MetaNetX MNXR102547

Genes: XP_002258802.1, XP_038969824.1, XP_002258185.1, XP_002261853.1, XP_002260652.1, XP_002262125.1, XP_002260239.1, XP_002261437.1, XP_002260089.1, XP_002260092.1, XP_002261491.1, XP_002258426.1, XP_038969681.1, XP_002258496.1, XP_002259202.1, XP_002261407.1, XP_002258869.1, XP_002260474.1